One subsystem of KBase model GCF_000012305.1, a genome-scale metabolic model of Psychrobacter arcticus 273-4: 12 reactions and 11 genes.
The model file names no subsystems; reactions are grouped by the subsystem or pathway that their identifiers have in BiGG, VMH, KEGG or MetaCyc, so a group may be only a fragment of its pathway.

- NAD + CoA + 3-Oxo-2-methylpropanoate <-> NADH + CO2 + Propionyl-CoA in the cytosol. 2-Methyl-3-oxopropanoate:NAD+ oxidoreductase (CoA-propanoylating) (EC 1.2.1.27), encoded by PSYC_RS04685.
- H2O + Oxaloacetate + Propionyl-CoA -> CoA + H+ + 2-Methylcitrate in the cytosol. propanoyl-CoA:oxaloacetate C-propanoyltransferase (thioester-hydrolysing, 1-carboxyethyl-forming) (EC 2.3.3.5, 4.1.3.31), encoded by PSYC_RS05780.
- 2-Methylcitrate <-> H2O + cis-2-Methylaconitate in the cytosol. 2-Hydroxybutane-1,2,3-tricarboxylate hydro-lyase (EC 4.2.1.79), encoded by PSYC_RS05810 or PSYC_RS05785.
- Methylisocitrate <-> H2O + cis-2-Methylaconitate in the cytosol. (2S,3R)-3-Hydroxybutane-1,2,3-tricarboxylate hydro-lyase (EC 4.2.1.99), encoded by PSYC_RS03925.
- Phosphate + Propionyl-CoA <-> CoA + Propionyl phosphate in the cytosol. propanoyl-CoA:phosphate propanoyltransferase (EC 2.3.1.-, 2.3.1.222, 2.3.1.8), encoded by PSYC_RS01010.
- ATP + Propionate <-> ADP + Propionyl phosphate in the cytosol. ATP:propanoate phosphotransferase (EC 2.7.2.1, 2.7.2.15), encoded by PSYC_RS01015.
- ATP + CoA + Propionate <-> ADP + Phosphate + Propionyl-CoA in the cytosol. Propanoate:CoA ligase (ADP-forming) (EC 6.2.1.13), encoded by PSYC_RS04680 and PSYC_RS00950.
- Methylisocitrate <-> Pyruvate + Succinate in the cytosol. (2S,3R)-3-hydroxybutane-1,2,3-tricarboxylate pyruvate-lyase (succinate-forming) (EC 4.1.3.30), encoded by PSYC_RS05775.
- PPi + Propionyladenylate -> ATP + Propionate in the cytosol. ATP:propanoate adenylyltransferase (EC 6.2.1.1, 6.2.1.17), encoded by PSYC_RS00950.
- CoA + Propionyladenylate -> AMP + H+ + Propionyl-CoA in the cytosol. Propionyladenylate:CoA propionyltransferase (EC 6.2.1.1, 6.2.1.17), encoded by PSYC_RS00950.
- Acetate + Acetoacetyl-CoA <-> Acetyl-CoA + Acetoacetate in the cytosol. Acetoacetyl-CoA:acetate CoA-transferase (EC 2.8.3.-, 2.8.3.8), encoded by PSYC_RS07405.
- CoA + 2-Oxobutyrate -> Formate + Propionyl-CoA in the cytosol. propanoyl-CoA:formate C-propanoyltransferase (EC 2.3.1.-, 2.3.1.54), no gene assigned.

Genes: PSYC_RS04685, PSYC_RS05780, PSYC_RS05775, PSYC_RS01010, PSYC_RS00950, PSYC_RS04680, PSYC_RS05810, PSYC_RS05785, PSYC_RS01015, PSYC_RS03925, PSYC_RS07405

Subsystem: Propanoate metabolism